# Metabolic pathways - Streptomyces nojiriensis (part 2 of 8)
KEGG pathway snf01100
Organism: Streptomyces nojiriensis (Prokaryotes > Bacteria > Actinomycetota > Streptomyces)
Genes are placed on KEGG's reference pathway by orthology. The organism may not use every step.
Only part of this genome's gene assignments is listed here.

Cobalamin biosynthesis, cobyrinate a,c-diamide => cobalamin (module M00122, complete in this genome):
7. N1-(5-Phospho-alpha-D-ribosyl)-5,6-dimethylbenzimidazole <=> alpha-Ribazole. N1-(5-Phospho-alpha-D-ribosyl)-5,6-dimethylbenzimidazole + H2O <=> alpha-Ribazole + Orthophosphate (R04594, EC 3.1.3.73). Catalysed by ribonuclease H / adenosylcobalamin/alpha-ribazole phosphatase: JYK04_02987.
8. Adenosine-GDP-cobinamide + alpha-Ribazole <=> Cobamide coenzyme. Cobamide coenzyme + GMP <=> Adenosine-GDP-cobinamide + alpha-Ribazole (R05223, EC 2.7.8.26). Catalysed by adenosylcobinamide-GDP ribazoletransferase: cobS (JYK04_02845).

Riboflavin biosynthesis, plants and bacteria, GTP => riboflavin/FMN/FAD (module M00125, complete in this genome):
1. GTP <=> 2,5-Diamino-6-(5-phospho-D-ribosylamino)pyrimidin-4(3H)-one. GTP + 4 H2O <=> Formate + 2,5-Diamino-6-(5-phospho-D-ribosylamino)pyrimidin-4(3H)-one + 2 Orthophosphate (R00425, EC 3.5.4.25). Catalysed by 3,4-dihydroxy 2-butanone 4-phosphate synthase / GTP cyclohydrolase II: ribBA (JYK04_02064).
2. 2,5-Diamino-6-(5-phospho-D-ribosylamino)pyrimidin-4(3H)-one <=> 5-Amino-6-(5'-phosphoribosylamino)uracil. 2,5-Diamino-6-(5-phospho-D-ribosylamino)pyrimidin-4(3H)-one + H2O <=> 5-Amino-6-(5'-phosphoribosylamino)uracil + Ammonia (R03459, EC 3.5.4.26). Catalysed by diaminohydroxyphosphoribosylaminopyrimidine deaminase / 5-amino-6-(5-phosphoribosylamino)uracil reductase: ribD_1 (JYK04_02067).
3. 5-Amino-6-(5'-phosphoribosylamino)uracil <=> 5-Amino-6-(5'-phospho-D-ribitylamino)uracil. 5-Amino-6-(5'-phospho-D-ribitylamino)uracil + NADP+ <=> 5-Amino-6-(5'-phosphoribosylamino)uracil + NADPH + H+ (R03458, EC 1.1.1.193). Catalysed by diaminohydroxyphosphoribosylaminopyrimidine deaminase / 5-amino-6-(5-phosphoribosylamino)uracil reductase: ribD_1.
4. 5-Amino-6-(5'-phospho-D-ribitylamino)uracil <=> 5-Amino-6-(1-D-ribitylamino)uracil. 5-Amino-6-(5'-phospho-D-ribitylamino)uracil + H2O <=> 5-Amino-6-(1-D-ribitylamino)uracil + Orthophosphate (R07280, EC 3.1.3.104). Catalysed by FMN hydrolase / 5-amino-6-(5-phospho-D-ribitylamino)uracil phosphatase: gph_3 (JYK04_05661).
5. New starting compound: D-Ribulose 5-phosphate <=> L-3,4-Dihydroxybutan-2-one 4-phosphate. D-Ribulose 5-phosphate <=> L-3,4-Dihydroxybutan-2-one 4-phosphate + Formate (R07281, EC 4.1.99.12). Catalysed by 3,4-dihydroxy 2-butanone 4-phosphate synthase / GTP cyclohydrolase II: ribBA.
6. 5-Amino-6-(1-D-ribitylamino)uracil + L-3,4-Dihydroxybutan-2-one 4-phosphate <=> 6,7-Dimethyl-8-(D-ribityl)lumazine. 5-Amino-6-(1-D-ribitylamino)uracil + L-3,4-Dihydroxybutan-2-one 4-phosphate <=> 6,7-Dimethyl-8-(D-ribityl)lumazine + 2 H2O + Orthophosphate (R04457, EC 2.5.1.78). Catalysed by 6,7-dimethyl-8-ribityllumazine synthase: ribH (JYK04_02063).
7. 6,7-Dimethyl-8-(D-ribityl)lumazine <=> Riboflavin. 2 6,7-Dimethyl-8-(D-ribityl)lumazine <=> Riboflavin + 5-Amino-6-(1-D-ribitylamino)uracil (R00066, EC 2.5.1.9). Catalysed by riboflavin synthase: ribE (JYK04_02066).
8. Riboflavin <=> FMN. ATP + Riboflavin <=> ADP + FMN (R00549, EC 2.7.1.26). Catalysed by riboflavin kinase / FMN adenylyltransferase: ribF (JYK04_06121).
9. FMN <=> FAD. ATP + FMN <=> Diphosphate + FAD (R00161, EC 2.7.7.2). Catalysed by riboflavin kinase / FMN adenylyltransferase: ribF.

Gluconeogenesis, oxaloacetate => fructose-6P (module M00003, complete in this genome):
1. Oxaloacetate <=> Phosphoenolpyruvate. GTP + Oxaloacetate <=> GDP + Phosphoenolpyruvate + CO2 (R00431, EC 4.1.1.32). Catalysed by phosphoenolpyruvate carboxykinase (GTP): pckG (JYK04_05343). Alternatively: ITP + Oxaloacetate <=> IDP + Phosphoenolpyruvate + CO2 (R00726, EC 4.1.1.32). Catalysed by phosphoenolpyruvate carboxykinase (GTP): pckG.
2. Phosphoenolpyruvate <=> 2-Phospho-D-glycerate. Reaction R00658 (eno), as in step 9 of module M00001.
3. 2-Phospho-D-glycerate <=> 3-Phospho-D-glycerate. Reaction R01518 (gpmA), as in step 8 of module M00001.
4. 3-Phospho-D-glycerate <=> 3-Phospho-D-glyceroyl phosphate. Reaction R01512 (pgk), as in step 7 of module M00001.
5. 3-Phospho-D-glyceroyl phosphate <=> D-Glyceraldehyde 3-phosphate. Reaction R01061 (gap2_1, gap2_2, gap2_3), as in step 6 of module M00001.
6. D-Glyceraldehyde 3-phosphate <=> Glycerone phosphate. Reaction R01015 (tpiA), as in step 5 of module M00001.
7. Glycerone phosphate + D-Glyceraldehyde 3-phosphate <=> D-Fructose 1,6-bisphosphate. Reaction R01068 (fba_1, fba_2), as in step 4 of module M00001.
8. D-Fructose 1,6-bisphosphate <=> D-Fructose 6-phosphate. D-Fructose 1,6-bisphosphate + H2O <=> D-Fructose 6-phosphate + Orthophosphate (R00762, EC 3.1.3.11). Catalysed by fructose-1,6-bisphosphatase II: glpX (JYK04_05422).

C5 isoprenoid biosynthesis, non-mevalonate pathway (module M00096, complete in this genome):
1. D-Glyceraldehyde 3-phosphate + Pyruvate <=> 1-Deoxy-D-xylulose 5-phosphate. Pyruvate + D-Glyceraldehyde 3-phosphate <=> 1-Deoxy-D-xylulose 5-phosphate + CO2 (R05636, EC 2.2.1.7). Catalysed by 1-deoxy-D-xylulose-5-phosphate synthase: dxs (JYK04_06412).
2. 1-Deoxy-D-xylulose 5-phosphate <=> 2-C-Methyl-D-erythritol 4-phosphate. 2-C-Methyl-D-erythritol 4-phosphate + NADP+ <=> 1-Deoxy-D-xylulose 5-phosphate + NADPH + H+ (R05688, EC 1.1.1.267). Catalysed by 1-deoxy-D-xylulose-5-phosphate reductoisomerase: dxr (JYK04_06104).
3. 2-C-Methyl-D-erythritol 4-phosphate <=> 4-(Cytidine 5'-diphospho)-2-C-methyl-D-erythritol. 2-C-Methyl-D-erythritol 4-phosphate + CTP <=> 4-(Cytidine 5'-diphospho)-2-C-methyl-D-erythritol + Diphosphate (R05633, EC 2.7.7.60). Catalysed by 2-C-methyl-D-erythritol 4-phosphate cytidylyltransferase: ispD (JYK04_04076).
4. 4-(Cytidine 5'-diphospho)-2-C-methyl-D-erythritol <=> 2-Phospho-4-(cytidine 5'-diphospho)-2-C-methyl-D-erythritol. 4-(Cytidine 5'-diphospho)-2-C-methyl-D-erythritol + ATP <=> 2-Phospho-4-(cytidine 5'-diphospho)-2-C-methyl-D-erythritol + ADP (R05634, EC 2.7.1.148). Catalysed by 4-diphosphocytidyl-2-C-methyl-D-erythritol kinase: ispE (JYK04_03712).
5. 2-Phospho-4-(cytidine 5'-diphospho)-2-C-methyl-D-erythritol <=> 2-C-Methyl-D-erythritol 2,4-cyclodiphosphate. 2-Phospho-4-(cytidine 5'-diphospho)-2-C-methyl-D-erythritol <=> 2-C-Methyl-D-erythritol 2,4-cyclodiphosphate + CMP (R05637, EC 4.6.1.12). Catalysed by 2-C-methyl-D-erythritol 2,4-cyclodiphosphate synthase: ispF (JYK04_04075).
6. 2-C-Methyl-D-erythritol 2,4-cyclodiphosphate <=> 1-Hydroxy-2-methyl-2-butenyl 4-diphosphate. 2-C-Methyl-D-erythritol 2,4-cyclodiphosphate + 2 Reduced ferredoxin <=> 1-Hydroxy-2-methyl-2-butenyl 4-diphosphate + H2O + 2 Oxidized ferredoxin (R08689, EC 1.17.7.1). Catalysed by (E)-4-hydroxy-3-methylbut-2-enyl-diphosphate synthase: ispG (JYK04_06106). Alternatively: 1-Hydroxy-2-methyl-2-butenyl 4-diphosphate + H2O + Oxidized flavodoxin <=> 2-C-Methyl-D-erythritol 2,4-cyclodiphosphate + Reduced flavodoxin (R10859, EC 1.17.7.3). Catalysed by (E)-4-hydroxy-3-methylbut-2-enyl-diphosphate synthase: ispG.
7. 1-Hydroxy-2-methyl-2-butenyl 4-diphosphate <=> Isopentenyl diphosphate. 1-Hydroxy-2-methyl-2-butenyl 4-diphosphate + 2 Reduced ferredoxin + 2 H+ <=> Isopentenyl diphosphate + 2 Oxidized ferredoxin + H2O (R05884, EC 1.17.7.4). Catalysed by 4-hydroxy-3-methylbut-2-en-1-yl diphosphate reductase: ispH2 (JYK04_05428).
8. Isopentenyl diphosphate <=> Dimethylallyl diphosphate (R01123, EC 5.3.3.2). Catalysed by isopentenyl-diphosphate Delta-isomerase: idi (JYK04_06879).

Heme biosynthesis, bacteria, glutamyl-tRNA => coproporphyrin III => heme (module M00926, complete in this genome):
1. L-Glutamyl-tRNA(Glu) <=> (S)-4-Amino-5-oxopentanoate. Reaction R04109 (hemA), as in step 2 of module M00121.
2. (S)-4-Amino-5-oxopentanoate <=> 5-Aminolevulinate. Reaction R02272 (hemL), as in step 3 of module M00121.
3. 5-Aminolevulinate <=> Porphobilinogen. Reaction R00036 (hemB), as in step 4 of module M00121.
4. Porphobilinogen <=> Hydroxymethylbilane. Reaction R00084 (hemC_1, hemC_2), as in step 5 of module M00121.
5. Hydroxymethylbilane <=> Uroporphyrinogen III. Reaction R03165 (JYK04_03550, nasF), as in step 6 of module M00121.
6. Uroporphyrinogen III <=> Coproporphyrinogen III. Reaction R03197 (hemE), as in step 7 of module M00121.
7. Coproporphyrinogen III <=> Coproporphyrin III. Coproporphyrinogen III + 3 Oxygen <=> Coproporphyrin III + 3 Hydrogen peroxide (R04178, EC 1.3.3.15). Catalysed by protoporphyrinogen/coproporphyrinogen III oxidase: hemY.
8. Coproporphyrin III <=> Fe-coproporphyrin III. Fe-coproporphyrin III + 2 H+ <=> Coproporphyrin III + Fe2+ (R11329, EC 4.99.1.9). Catalysed by protoporphyrin/coproporphyrin ferrochelatase: hemH.
9. Fe-coproporphyrin III <=> Heme. Fe-coproporphyrin III + 2 Hydrogen peroxide <=> Heme + 2 CO2 + 4 H2O (R11522, EC 1.3.98.5). Catalysed by hydrogen peroxide-dependent heme synthase: JYK04_06426.

Deoxyribonucleotide biosynthesis, ADP/GDP/CDP/UDP => dATP/dGTP/dCTP/dUTP (module M00053, complete in this genome):
1. ADP <=> dADP. dADP + Thioredoxin disulfide + H2O <=> Thioredoxin + ADP (R02017, EC 1.17.4.1). Catalysed by ribonucleoside-diphosphate reductase alpha chain: nrdZ (JYK04_05592), nrdJ (JYK04_06209); ribonucleoside-diphosphate reductase beta chain: nrdB (JYK04_05591).
2. dADP <=> dATP. ATP + dADP <=> ADP + dATP (R01137, EC 2.7.4.6). Catalysed by nucleoside-diphosphate kinase: ndkA (JYK04_03241).
3. New starting compound: GDP <=> dGDP. dGDP + Thioredoxin disulfide + H2O <=> GDP + Thioredoxin (R02019, EC 1.17.4.1). Catalysed by ribonucleoside-diphosphate reductase alpha chain: nrdZ, nrdJ; ribonucleoside-diphosphate reductase beta chain: nrdB.
4. dGDP <=> dGTP. ATP + dGDP <=> ADP + dGTP (R01857, EC 2.7.4.6). Catalysed by nucleoside-diphosphate kinase: ndkA.
5. New starting compound: CDP <=> dCDP. dCDP + Thioredoxin disulfide + H2O <=> Thioredoxin + CDP (R02024, EC 1.17.4.1). Catalysed by ribonucleoside-diphosphate reductase alpha chain: nrdZ, nrdJ; ribonucleoside-diphosphate reductase beta chain: nrdB.
6. dCDP <=> dCTP. ATP + dCDP <=> ADP + dCTP (R02326, EC 2.7.4.6). Catalysed by nucleoside-diphosphate kinase: ndkA.
7. New starting compound: UDP <=> dUDP. dUDP + Thioredoxin disulfide + H2O <=> Thioredoxin + UDP (R02018, EC 1.17.4.1). Catalysed by ribonucleoside-diphosphate reductase alpha chain: nrdZ, nrdJ; ribonucleoside-diphosphate reductase beta chain: nrdB.
8. dUDP <=> dUTP. ATP + dUDP <=> ADP + dUTP (R02331, EC 2.7.4.6). Catalysed by nucleoside-diphosphate kinase: ndkA.

Siroheme biosynthesis, glutamyl-tRNA => siroheme (module M00846, complete in this genome):
1. L-Glutamyl-tRNA(Glu) <=> (S)-4-Amino-5-oxopentanoate. Reaction R04109 (hemA), as in step 2 of module M00121.
2. (S)-4-Amino-5-oxopentanoate <=> 5-Aminolevulinate. Reaction R02272 (hemL), as in step 3 of module M00121.
3. 5-Aminolevulinate <=> Porphobilinogen. Reaction R00036 (hemB), as in step 4 of module M00121.
4. Porphobilinogen <=> Hydroxymethylbilane. Reaction R00084 (hemC_1, hemC_2), as in step 5 of module M00121.
5. Hydroxymethylbilane <=> Uroporphyrinogen III. Reaction R03165 (JYK04_03550, nasF), as in step 6 of module M00121.
6. Uroporphyrinogen III <=> Precorrin 2. 2 S-Adenosyl-L-methionine + Uroporphyrinogen III <=> 2 S-Adenosyl-L-homocysteine + Precorrin 2 (R03194, EC 2.1.1.107). Catalysed by uroporphyrin-III C-methyltransferase / precorrin-2 dehydrogenase / sirohydrochlorin ferrochelatase: cysG (JYK04_02217); uroporphyrinogen III methyltransferase / synthase: nasF.
7. Precorrin 2 <=> Sirohydrochlorin. Precorrin 2 + NAD+ <=> Sirohydrochlorin + NADH + H+ (R03947, EC 1.3.1.76). Catalysed by uroporphyrin-III C-methyltransferase / precorrin-2 dehydrogenase / sirohydrochlorin ferrochelatase: cysG.
8. Sirohydrochlorin <=> Siroheme. Siroheme + 2 H+ <=> Fe2+ + Sirohydrochlorin (R02864, EC 4.99.1.4). Catalysed by uroporphyrin-III C-methyltransferase / precorrin-2 dehydrogenase / sirohydrochlorin ferrochelatase: cysG.

UDP-MurNAc biosynthesis, Fru-6P => UDP-MurNAc (module M00995, complete in this genome):
1. D-Fructose 6-phosphate <=> D-Glucosamine 6-phosphate. L-Glutamine + D-Fructose 6-phosphate <=> L-Glutamate + D-Glucosamine 6-phosphate (R00768, EC 2.6.1.16). Catalysed by glutamine---fructose-6-phosphate transaminase (isomerizing): glmS_2 (JYK04_03402), glmS_3 (JYK04_05137), gmhA (JYK04_07114).
2. D-Glucosamine 6-phosphate <=> alpha-D-Glucosamine 1-phosphate. alpha-D-Glucosamine 1-phosphate <=> D-Glucosamine 6-phosphate (R02060, EC 5.4.2.10). Catalysed by phosphoglucosamine mutase: glmM (JYK04_05133).
3. alpha-D-Glucosamine 1-phosphate <=> N-Acetyl-alpha-D-glucosamine 1-phosphate. Acetyl-CoA + alpha-D-Glucosamine 1-phosphate <=> CoA + N-Acetyl-alpha-D-glucosamine 1-phosphate (R05332, EC 2.3.1.157). Catalysed by bifunctional UDP-N-acetylglucosamine pyrophosphorylase / glucosamine-1-phosphate N-acetyltransferase: glmU (JYK04_03694).
4. N-Acetyl-alpha-D-glucosamine 1-phosphate <=> UDP-N-acetyl-alpha-D-glucosamine. UTP + N-Acetyl-alpha-D-glucosamine 1-phosphate <=> Diphosphate + UDP-N-acetyl-alpha-D-glucosamine (R00416, EC 2.7.7.23). Catalysed by bifunctional UDP-N-acetylglucosamine pyrophosphorylase / glucosamine-1-phosphate N-acetyltransferase: glmU.
5. UDP-N-acetyl-alpha-D-glucosamine <=> UDP-N-acetyl-3-(1-carboxyvinyl)-D-glucosamine. Phosphoenolpyruvate + UDP-N-acetyl-alpha-D-glucosamine <=> UDP-N-acetyl-3-(1-carboxyvinyl)-D-glucosamine + Orthophosphate (R00660, EC 2.5.1.7). Catalysed by UDP-N-acetylglucosamine 1-carboxyvinyltransferase: murAA (JYK04_03544), murA (JYK04_06396).
6. UDP-N-acetyl-3-(1-carboxyvinyl)-D-glucosamine <=> UDP-N-acetylmuramate. UDP-N-acetylmuramate + NAD+ <=> UDP-N-acetyl-3-(1-carboxyvinyl)-D-glucosamine + NADH + H+ (R03191, EC 1.3.1.98). Catalysed by UDP-N-acetylmuramate dehydrogenase: murB (JYK04_05069). Alternatively: UDP-N-acetylmuramate + NADP+ <=> UDP-N-acetyl-3-(1-carboxyvinyl)-D-glucosamine + NADPH + H+ (R03192, EC 1.3.1.98). Catalysed by UDP-N-acetylmuramate dehydrogenase: murB.

Glyoxylate cycle (module M00012, complete in this genome):
1. Acetyl-CoA + Oxaloacetate <=> Citrate. Reaction R00351 (gltA2, citA_1, citZ, citA_2), as in step 1 of module M00009.
2. Citrate <=> cis-Aconitate. Reaction R01325 (acnA), as in step 2 of module M00009.
3. cis-Aconitate <=> Isocitrate. Reaction R01900 (acnA), as in step 2 of module M00009.
4. Isocitrate <=> Glyoxylate. Isocitrate <=> Succinate + Glyoxylate (R00479, EC 4.1.3.1). Catalysed by isocitrate/methylisocitrate lyase: icl1 (JYK04_07659).
5. Acetyl-CoA + Glyoxylate <=> (S)-Malate. (S)-Malate + CoA <=> Acetyl-CoA + H2O + Glyoxylate (R00472, EC 2.3.3.9). Catalysed by malate synthase: aceB_1 (JYK04_06655), aceB_2 (JYK04_07660).
6. (S)-Malate <=> Oxaloacetate. Reaction R00342 (mdh), as in step 10 of module M00009.

NAD biosynthesis, aspartate => quinolinate => NAD (module M00115, complete in this genome):
1. L-Aspartate <=> Iminoaspartate. L-Aspartate + Oxygen <=> Iminoaspartate + Hydrogen peroxide (R00481, EC 1.4.3.16). Catalysed by L-aspartate oxidase: nadB_1 (JYK04_04848).
2. Iminoaspartate <=> Quinolinate. Quinolinate + 2 H2O + Orthophosphate <=> Iminoaspartate + Glycerone phosphate (R04292, EC 2.5.1.72). Catalysed by quinolinate synthase: nadA (JYK04_02842).
3. Quinolinate <=> Nicotinate D-ribonucleotide. Nicotinate D-ribonucleotide + Diphosphate + CO2 <=> Quinolinate + 5-Phospho-alpha-D-ribose 1-diphosphate (R03348, EC 2.4.2.19). Catalysed by nicotinate-nucleotide pyrophosphorylase (carboxylating): nadC (JYK04_04847).
4. Nicotinate D-ribonucleotide <=> Deamino-NAD+. ATP + Nicotinate D-ribonucleotide <=> Diphosphate + Deamino-NAD+ (R03005, EC 2.7.7.1, 2.7.7.18). Catalysed by nicotinate-nucleotide adenylyltransferase: nadD (JYK04_03214); HTH-type transcriptional regulator, transcriptional repressor of NAD biosynthesis genes: nadR (JYK04_02430).
5. Deamino-NAD+ <=> NAD+. ATP + Deamino-NAD+ + Ammonia <=> AMP + Diphosphate + NAD+ (R00189, EC 6.3.1.5). Catalysed by NAD+ synthase: nadE_1 (JYK04_00752). Alternatively: ATP + Deamino-NAD+ + L-Glutamine + H2O <=> AMP + Diphosphate + NAD+ + L-Glutamate (R00257, EC 6.3.5.1). Catalysed by NAD+ synthase (glutamine-hydrolysing): nadE_2 (JYK04_02950).

Threonine biosynthesis, aspartate => homoserine => threonine (module M00018, complete in this genome):
1. L-Aspartate <=> 4-Phospho-L-aspartate. Reaction R00480 (ask), as in step 1 of module M00016.
2. 4-Phospho-L-aspartate <=> L-Aspartate 4-semialdehyde. Reaction R02291 (asd_1, asd_2, asd_3), as in step 2 of module M00016.
3. L-Aspartate 4-semialdehyde <=> L-Homoserine. L-Homoserine + NAD+ <=> L-Aspartate 4-semialdehyde + NADH + H+ (R01773, EC 1.1.1.3). Catalysed by homoserine dehydrogenase: hom (JYK04_05735). Alternatively: L-Homoserine + NADP+ <=> L-Aspartate 4-semialdehyde + NADPH + H+ (R01775, EC 1.1.1.3). Catalysed by homoserine dehydrogenase: hom.
4. L-Homoserine <=> O-Phospho-L-homoserine. ATP + L-Homoserine <=> ADP + O-Phospho-L-homoserine (R01771, EC 2.7.1.39). Catalysed by homoserine kinase: thrB_2 (JYK04_05737).
5. O-Phospho-L-homoserine <=> L-Threonine. O-Phospho-L-homoserine + H2O <=> L-Threonine + Orthophosphate (R01466, EC 4.2.3.1). Catalysed by threonine synthase: thrC_1 (JYK04_04024), thrC_2 (JYK04_05451), thrC_3 (JYK04_05736).

Purine degradation, xanthine => urea (module M00546, complete in this genome):
1. Xanthine <=> Urate. Xanthine + NAD+ + H2O <=> Urate + NADH + H+ (R02103, EC 1.17.1.4). Catalysed by xanthine dehydrogenase YagR molybdenum-binding subunit: yagR (JYK04_07841); xanthine dehydrogenase YagS FAD-binding subunit: yagS_1 (JYK04_00485), yagS_2 (JYK04_07842); xanthine dehydrogenase small subunit: ndhF_1 (JYK04_00964); xanthine dehydrogenase large subunit: xdhA_1 (JYK04_00965); xanthine dehydrogenase YagT iron-sulfur-binding subunit: yagT (JYK04_07843).
2. Urate <=> 5-Hydroxyisourate. Urate + Oxygen + H2O <=> 5-Hydroxyisourate + Hydrogen peroxide (R02106, EC 1.7.3.3). Catalysed by urate oxidase: uox_1 (JYK04_04550), uox_2 (JYK04_06648).
3. 5-Hydroxyisourate <=> 5-Hydroxy-2-oxo-4-ureido-2,5-dihydro-1H-imidazole-5-carboxylate. 5-Hydroxyisourate + H2O <=> 5-Hydroxy-2-oxo-4-ureido-2,5-dihydro-1H-imidazole-5-carboxylate (R06601, EC 3.5.2.17). Catalysed by 5-hydroxyisourate hydrolase: hiuH (JYK04_06647).
4. 5-Hydroxy-2-oxo-4-ureido-2,5-dihydro-1H-imidazole-5-carboxylate <=> (S)-Allantoin. 5-Hydroxy-2-oxo-4-ureido-2,5-dihydro-1H-imidazole-5-carboxylate <=> (S)-Allantoin + CO2 (R06604, EC 4.1.1.97). Catalysed by 2-oxo-4-hydroxy-4-carboxy-5-ureidoimidazoline decarboxylase: JYK04_05247, pucL (JYK04_06646).
5. (S)-Allantoin <=> Allantoate. (S)-Allantoin + H2O <=> Allantoate (R02425, EC 3.5.2.5). Catalysed by allantoinase: allB (JYK04_06665).
6. Allantoate <=> Urea. Allantoate + H2O <=> (S)-Ureidoglycolate + Urea (R02422, EC 3.5.3.4). Catalysed by allantoicase: alc (JYK04_06666).

Pyrimidine deoxyribonucleotide biosynthesis, UDP => dTTP (module M00938, complete in this genome):
1. UDP <=> dUDP. Reaction R02018 (nrdZ, nrdJ, nrdB), as in step 7 of module M00053.
2. dUDP <=> dUTP. Reaction R02331 (ndkA), as in step 8 of module M00053.
3. dUTP <=> dUMP. dUTP + H2O <=> dUMP + Diphosphate (R02100, EC 3.6.1.23). Catalysed by dUTP diphosphatase: dut (JYK04_06283).
4. dUMP <=> dTMP. 5,10-Methylenetetrahydrofolate + dUMP + NADPH + H+ <=> Tetrahydrofolate + dTMP + NADP+ (R06613, EC 2.1.1.148). Catalysed by thymidylate synthase (FAD): thyX (JYK04_06139).
5. dTMP <=> dTDP. ATP + dTMP <=> ADP + dTDP (R02094, EC 2.7.4.9). Catalysed by dTMP kinase: tmk_1 (JYK04_00662), tmk_2 (JYK04_04762).
6. dTDP <=> dTTP. ATP + dTDP <=> ADP + dTTP (R02093, EC 2.7.4.6). Catalysed by nucleoside-diphosphate kinase: ndkA.

Adenine ribonucleotide degradation, AMP => Urate (module M00958, complete in this genome):
1. AMP <=> IMP. Reaction R00181.
2. IMP <=> Inosine. IMP + H2O <=> Inosine + Orthophosphate (R01126, EC 3.1.3.5). Catalysed by 5'-nucleotidase: yhcR_1 (JYK04_04126), yhcR_2 (JYK04_06374), JYK04_07465; 5'-nucleotidase: hdpA (JYK04_03459); 5'/3'-nucleotidase: surE (JYK04_01146).
3. From the substrate of step 1: AMP <=> Adenosine. AMP + H2O <=> Adenosine + Orthophosphate (R00183, EC 3.1.3.5). Catalysed by 5'-nucleotidase: yhcR_1, yhcR_2, JYK04_07465; 5'-nucleotidase: hdpA; 5'/3'-nucleotidase: surE.
4. Adenosine <=> Inosine. Adenosine + H2O <=> Inosine + Ammonia (R01560, EC 3.5.4.4). Catalysed by adenosine deaminase: JYK04_00506, JYK04_05071, add (JYK04_05275); purine-nucleoside/S-methyl-5'-thioadenosine phosphorylase / adenosine deaminase: JYK04_02762.
5. Inosine <=> Hypoxanthine. Inosine + Orthophosphate <=> Hypoxanthine + alpha-D-Ribose 1-phosphate (R01863, EC 2.4.2.1). Catalysed by purine-nucleoside phosphorylase: punA_1 (JYK04_00838), punA_2 (JYK04_05298); purine-nucleoside/S-methyl-5'-thioadenosine phosphorylase / adenosine deaminase: JYK04_02762.
6. Hypoxanthine <=> Xanthine. Hypoxanthine + NAD+ + H2O <=> Xanthine + NADH + H+ (R01768, EC 1.17.1.4). Catalysed by xanthine dehydrogenase YagR molybdenum-binding subunit: yagR; xanthine dehydrogenase YagS FAD-binding subunit: yagS_1, yagS_2; xanthine dehydrogenase small subunit: ndhF_1; xanthine dehydrogenase large subunit: xdhA_1; xanthine dehydrogenase YagT iron-sulfur-binding subunit: yagT.
7. Xanthine <=> Urate. Reaction R02103 (yagR, yagS_1, yagS_2, ndhF_1, xdhA_1, yagT), as in step 1 of module M00546.

Menaquinone biosynthesis, futalosine pathway (module M00930, complete in this genome):
1. Chorismate <=> 3-[(1-Carboxyvinyl)oxy]benzoate. Chorismate <=> 3-[(1-Carboxyvinyl)oxy]benzoate + H2O (R10666, EC 4.2.1.151). Catalysed by chorismate dehydratase: mqnA (JYK04_04987).
2. 3-[(1-Carboxyvinyl)oxy]benzoate <=> 6-Amino-6-deoxyfutalosine. S-Adenosyl-L-methionine + 3-[(1-Carboxyvinyl)oxy]benzoate + H2O <=> 6-Amino-6-deoxyfutalosine + L-Methionine + HCO3- (R10667, EC 2.5.1.120). Catalysed by aminodeoxyfutalosine synthase: mqnE (JYK04_04971).
3. 6-Amino-6-deoxyfutalosine <=> Futalosine. 6-Amino-6-deoxyfutalosine + H2O <=> Futalosine + Ammonia (R10695, EC 3.5.4.40). Catalysed by aminodeoxyfutalosine deaminase: add2 (JYK04_06085).
4. Futalosine <=> Dehypoxanthine futalosine. Futalosine + H2O <=> Dehypoxanthine futalosine + Hypoxanthine (R08587, EC 3.2.2.26). Catalysed by futalosine hydrolase: mqnB (JYK04_03964).
5. Dehypoxanthine futalosine <=> Cyclic dehypoxanthine futalosine. Dehypoxanthine futalosine + S-Adenosyl-L-methionine <=> Cyclic dehypoxanthine futalosine + 5'-Deoxyadenosine + L-Methionine (R08588, EC 1.21.98.1). Catalysed by cyclic dehypoxanthinyl futalosine synthase: mqnC (JYK04_04989).
6. Cyclic dehypoxanthine futalosine <=> 1,4-Dihydroxy-6-naphthoate. Cyclic dehypoxanthine futalosine <=> 1,4-Dihydroxy-6-naphthoate + Glycerone (R08589, EC 4.1.99.29). Catalysed by 5,8-dihydroxy-2-naphthoate synthase: mqnD (JYK04_03965).

Ornithine-ammonia cycle (module M00978, complete in this genome):
1. Ammonia <=> L-Glutamine. ATP + L-Glutamate + Ammonia <=> ADP + Orthophosphate + L-Glutamine (R00253, EC 6.3.1.2). Catalysed by glutamine synthetase: ipuC (JYK04_02269), glnA_1 (JYK04_02871), glnB_1 (JYK04_02890), glnA_2 (JYK04_02940).
2. L-Glutamine <=> Carbamoyl phosphate. 2 ATP + L-Glutamine + HCO3- + H2O <=> 2 ADP + Orthophosphate + L-Glutamate + Carbamoyl phosphate (R00575, EC 6.3.5.5). Catalysed by carbamoyl-phosphate synthase large subunit: carB (JYK04_02140); carbamoyl-phosphate synthase small subunit: carA (JYK04_02141).
3. Carbamoyl phosphate <=> L-Citrulline. Carbamoyl phosphate + L-Ornithine <=> Orthophosphate + L-Citrulline (R01398, EC 2.1.3.3). Catalysed by ornithine carbamoyltransferase: argF (JYK04_06344).
4. L-Citrulline <=> N-(L-Arginino)succinate. ATP + L-Citrulline + L-Aspartate <=> AMP + Diphosphate + N-(L-Arginino)succinate (R01954, EC 6.3.4.5). Catalysed by argininosuccinate synthase: argG (JYK04_02235).
5. N-(L-Arginino)succinate <=> L-Arginine. N-(L-Arginino)succinate <=> Fumarate + L-Arginine (R01086, EC 4.3.2.1). Catalysed by argininosuccinate lyase: argH_1 (JYK04_02234), argH_2 (JYK04_07070).
6. L-Arginine <=> CO2 + Ammonia. L-Arginine + 2 H2O <=> L-Ornithine + CO2 + 2 Ammonia (R13308, EC 3.5.3.27). Catalysed by arginine dihydrolase: JYK04_02980, JYK04_04424, JYK04_04430.

Ornithine biosynthesis, glutamate => ornithine (module M00028, complete in this genome):
1. L-Glutamate <=> N-Acetyl-L-glutamate. Acetyl-CoA + L-Glutamate <=> CoA + N-Acetyl-L-glutamate (R00259, EC 2.3.1.1). Catalysed by amino-acid N-acetyltransferase: argA_2 (JYK04_04856); glutamate N-acetyltransferase / amino-acid N-acetyltransferase: argJ (JYK04_02243); N-acetylglutamate synthase: rimI_4 (JYK04_05487).
2. N-Acetyl-L-glutamate <=> N-Acetyl-L-glutamate 5-phosphate. ATP + N-Acetyl-L-glutamate <=> ADP + N-Acetyl-L-glutamate 5-phosphate (R02649, EC 2.7.2.8). Catalysed by acetylglutamate kinase: argB_1 (JYK04_00705), argB_2 (JYK04_02242).
3. N-Acetyl-L-glutamate 5-phosphate <=> N-Acetyl-L-glutamate 5-semialdehyde. N-Acetyl-L-glutamate 5-semialdehyde + Orthophosphate + NADP+ <=> N-Acetyl-L-glutamate 5-phosphate + NADPH + H+ (R03443, EC 1.2.1.38). Catalysed by N-acetyl-gamma-glutamyl-phosphate reductase: argC (JYK04_02244).
4. N-Acetyl-L-glutamate 5-semialdehyde <=> N-Acetylornithine. N-Acetylornithine + 2-Oxoglutarate <=> N-Acetyl-L-glutamate 5-semialdehyde + L-Glutamate (R02283, EC 2.6.1.11). Catalysed by acetylornithine/N-succinyldiaminopimelate aminotransferase: argD_1.
5. N-Acetylornithine <=> L-Ornithine. N-Acetylornithine + L-Glutamate <=> L-Ornithine + N-Acetyl-L-glutamate (R02282, EC 2.3.1.35). Catalysed by glutamate N-acetyltransferase / amino-acid N-acetyltransferase: argJ.

Guanine ribonucleotide biosynthesis, IMP => GDP,GTP (module M00050, complete in this genome):
1. IMP <=> Xanthosine 5'-phosphate. IMP + NAD+ + H2O <=> Xanthosine 5'-phosphate + NADH + H+ (R01130, EC 1.1.1.205). Catalysed by IMP dehydrogenase: guaB_5 (JYK04_01777), guaB_6 (JYK04_05171), JYK04_05172.
2. Xanthosine 5'-phosphate <=> GMP. ATP + Xanthosine 5'-phosphate + Ammonia <=> AMP + Diphosphate + GMP (R01230, EC 6.3.5.2). Catalysed by GMP synthase (glutamine-hydrolysing): guaA (JYK04_05182). Alternatively: ATP + Xanthosine 5'-phosphate + L-Glutamine + H2O <=> AMP + Diphosphate + GMP + L-Glutamate (R01231, EC 6.3.5.2). Catalysed by GMP synthase (glutamine-hydrolysing): guaA.
3. GMP <=> GDP. ATP + GMP <=> ADP + GDP (R00332, EC 2.7.4.8). Catalysed by guanylate kinase: gmk (JYK04_02136).
4. GDP <=> GTP. ATP + GDP <=> ADP + GTP (R00330, EC 2.7.4.6). Catalysed by nucleoside-diphosphate kinase: ndkA.

Pyrimidine ribonucleotide biosynthesis, UMP => UDP/UTP,CDP/CTP (module M00052, complete in this genome):
1. UMP <=> UDP. ATP + UMP <=> ADP + UDP (R00158, EC 2.7.4.22). Catalysed by uridylate kinase: pyrH (JYK04_06061).
2. UDP <=> UTP. ATP + UDP <=> ADP + UTP (R00156, EC 2.7.4.6). Catalysed by nucleoside-diphosphate kinase: ndkA.
3. UTP <=> CTP. ATP + UTP + Ammonia <=> ADP + Orthophosphate + CTP (R00571, EC 6.3.4.2). Catalysed by CTP synthase: pyrG_1 (JYK04_02440). Alternatively: ATP + UTP + L-Glutamine + H2O <=> ADP + Orthophosphate + CTP + L-Glutamate (R00573, EC 6.3.4.2). Catalysed by CTP synthase: pyrG_1.
4. CTP <=> CDP. ATP + CDP <=> ADP + CTP (R00570, EC 2.7.4.6). Catalysed by nucleoside-diphosphate kinase: ndkA.

Pantothenate biosynthesis, valine/L-aspartate => pantothenate (module M00119, complete in this genome):
1. L-Valine <=> 3-Methyl-2-oxobutanoic acid. Reaction R01214 (dat_1, ilvE), as in step 5 of module M00019.
2. 3-Methyl-2-oxobutanoic acid <=> 2-Dehydropantoate. 5,10-Methylenetetrahydrofolate + 3-Methyl-2-oxobutanoic acid + H2O <=> Tetrahydrofolate + 2-Dehydropantoate (R01226, EC 2.1.2.11). Catalysed by 3-methyl-2-oxobutanoate hydroxymethyltransferase: panB (JYK04_02952).
3. 2-Dehydropantoate <=> (R)-Pantoate. (R)-Pantoate + NADP+ <=> 2-Dehydropantoate + NADPH + H+ (R02472, EC 1.1.1.169). Catalysed by 2-dehydropantoate 2-reductase: panE (JYK04_00557), JYK04_06492.
4. New starting compound: L-Aspartate <=> beta-Alanine. L-Aspartate <=> beta-Alanine + CO2 (R00489, EC 4.1.1.11, 4.1.1.15). Catalysed by aspartate 1-decarboxylase: panD (JYK04_07130); glutamate decarboxylase: gadA_1 (JYK04_00411), gadA_2 (JYK04_07764).
5. (R)-Pantoate + beta-Alanine <=> Pantothenate. ATP + (R)-Pantoate + beta-Alanine <=> AMP + Diphosphate + Pantothenate (R02473, EC 6.3.2.1). Catalysed by pantoate--beta-alanine ligase: panC (JYK04_04849).

Coenzyme A biosynthesis, pantothenate => CoA (module M00120, complete in this genome):
1. Pantothenate <=> D-4'-Phosphopantothenate. ATP + Pantothenate <=> ADP + D-4'-Phosphopantothenate (R03018, EC 2.7.1.33). Catalysed by type I pantothenate kinase: coaA (JYK04_05135); type III pantothenate kinase: coaX (JYK04_04846).
2. D-4'-Phosphopantothenate <=> (R)-4'-Phosphopantothenoyl-L-cysteine. CTP + D-4'-Phosphopantothenate + L-Cysteine <=> CMP + Diphosphate + (R)-4'-Phosphopantothenoyl-L-cysteine (R04231, EC 6.3.2.5). Catalysed by phosphopantothenoylcysteine decarboxylase / phosphopantothenate---cysteine ligase: coaBC (JYK04_02134).
3. (R)-4'-Phosphopantothenoyl-L-cysteine <=> Pantetheine 4'-phosphate. (R)-4'-Phosphopantothenoyl-L-cysteine <=> Pantetheine 4'-phosphate + CO2 (R03269, EC 4.1.1.36). Catalysed by phosphopantothenoylcysteine decarboxylase / phosphopantothenate---cysteine ligase: coaBC.
4. Pantetheine 4'-phosphate <=> Dephospho-CoA. ATP + Pantetheine 4'-phosphate <=> Diphosphate + Dephospho-CoA (R03035, EC 2.7.7.3). Catalysed by pantetheine-phosphate adenylyltransferase: coaD (JYK04_05972).
5. Dephospho-CoA <=> CoA. ATP + Dephospho-CoA <=> ADP + CoA (R00130, EC 2.7.1.24). Catalysed by dephospho-CoA kinase: coaE_2 (JYK04_02625).

Biotin biosynthesis, pimeloyl-ACP/CoA => biotin (module M00123, complete in this genome):
1. Pimeloyl-[acyl-carrier protein] <=> 8-Amino-7-oxononanoate. Pimeloyl-[acyl-carrier protein] + L-Alanine <=> 8-Amino-7-oxononanoate + Acyl-carrier protein + CO2 (R10124, EC 2.3.1.47). Catalysed by 8-amino-7-oxononanoate synthase: bioF (JYK04_01915).
2. New starting compound: Pimeloyl-CoA <=> 8-Amino-7-oxononanoate. Pimeloyl-CoA + L-Alanine <=> 8-Amino-7-oxononanoate + CoA + CO2 (R03210, EC 2.3.1.47). Catalysed by 8-amino-7-oxononanoate synthase: bioF.
3. 8-Amino-7-oxononanoate <=> 7,8-Diaminononanoate. S-Adenosyl-L-methionine + 8-Amino-7-oxononanoate <=> S-Adenosyl-4-methylthio-2-oxobutanoate + 7,8-Diaminononanoate (R03231, EC 2.6.1.62). Catalysed by adenosylmethionine---8-amino-7-oxononanoate aminotransferase: bioA (JYK04_01917).
4. 7,8-Diaminononanoate <=> Dethiobiotin. ATP + 7,8-Diaminononanoate + CO2 <=> ADP + Orthophosphate + Dethiobiotin (R03182, EC 6.3.3.3). Catalysed by dethiobiotin synthetase: bioD (JYK04_01918).
5. Dethiobiotin <=> Biotin. Dethiobiotin + Sulfur donor + 2 S-Adenosyl-L-methionine + 2 e- + 2 H+ <=> Biotin + 2 L-Methionine + 2 5'-Deoxyadenosine (R01078, EC 2.8.1.6). Catalysed by biotin synthase: bioB (JYK04_01916).

Assimilatory sulfate reduction, sulfate => H2S (module M00176, complete in this genome):
1. Sulfate <=> Adenylyl sulfate. ATP + Sulfate <=> Diphosphate + Adenylyl sulfate (R00529, EC 2.7.7.4). Catalysed by sulfate adenylyltransferase subunit 1: cysNC (JYK04_06501); sulfate adenylyltransferase subunit 2: cysD (JYK04_06502).
2. Adenylyl sulfate <=> 3'-Phosphoadenylyl sulfate. ATP + Adenylyl sulfate <=> ADP + 3'-Phosphoadenylyl sulfate (R00509, EC 2.7.1.25). Catalysed by adenylylsulfate kinase: cysC (JYK04_06503).
3. 3'-Phosphoadenylyl sulfate <=> Sulfite. Thioredoxin + 3'-Phosphoadenylyl sulfate <=> Thioredoxin disulfide + Sulfite + Adenosine 3',5'-bisphosphate (R02021, EC 1.8.4.8). Catalysed by phosphoadenosine phosphosulfate reductase: cysH (JYK04_06504).
4. Sulfite <=> Hydrogen sulfide. Hydrogen sulfide + 3 NADP+ + 3 H2O <=> Sulfite + 3 NADPH + 3 H+ (R00858, EC 1.8.1.2). Catalysed by sulfite reductase (NADPH) flavoprotein alpha-component: narB (JYK04_07592). Alternatively: Hydrogen sulfide + 6 Oxidized ferredoxin + 3 H2O <=> Sulfite + 6 Reduced ferredoxin + 6 H+ (R00859, EC 1.8.7.1). Catalysed by sulfite reductase (ferredoxin): sir (JYK04_06506).

GABA (gamma-Aminobutyrate) shunt (module M00027, complete in this genome):
1. L-Glutamate <=> 4-Aminobutanoate. L-Glutamate <=> 4-Aminobutanoate + CO2 (R00261, EC 4.1.1.15). Catalysed by glutamate decarboxylase: gadA_1, gadA_2.
2. 4-Aminobutanoate <=> Succinate semialdehyde. 4-Aminobutanoate + 2-Oxoglutarate <=> Succinate semialdehyde + L-Glutamate (R01648, EC 2.6.1.19). Catalysed by 4-aminobutyrate aminotransferase: argD_2 (JYK04_06715); 4-aminobutyrate aminotransferase / (S)-3-amino-2-methylpropionate transaminase / 5-aminovalerate transaminase: gabT (JYK04_06098).
3. Succinate semialdehyde <=> Succinate. Succinate semialdehyde + NAD+ + H2O <=> Succinate + NADH + H+ (R00713, EC 1.2.1.16). Catalysed by succinate-semialdehyde dehydrogenase / glutarate-semialdehyde dehydrogenase: gabD2 (JYK04_05178). Alternatively: Succinate semialdehyde + NADP+ + H2O <=> Succinate + NADPH + H+ (R00714, EC 1.2.1.16, 1.2.1.79). Catalysed by succinate-semialdehyde dehydrogenase / glutarate-semialdehyde dehydrogenase: gabD2.

Methionine degradation (module M00035, complete in this genome):
1. L-Methionine <=> S-Adenosyl-L-methionine. Orthophosphate + Diphosphate + S-Adenosyl-L-methionine <=> ATP + L-Methionine + H2O (R00177, EC 2.5.1.6). Catalysed by S-adenosylmethionine synthetase: metK (JYK04_02133).
2. S-Adenosyl-L-methionine <=> S-Adenosyl-L-homocysteine. S-Adenosyl-L-methionine + DNA cytosine <=> S-Adenosyl-L-homocysteine + 5-Methylcytosine in DNA (R04858, EC 2.1.1.37). Catalysed by DNA (cytosine-5)-methyltransferase 1: JYK04_01795, JYK04_01830, JYK04_04060, aplIM (JYK04_05726), haeIIIM (JYK04_06625).
3. S-Adenosyl-L-homocysteine <=> L-Homocysteine. S-Adenosyl-L-homocysteine + H2O <=> Adenosine + L-Homocysteine (R00192, EC 3.13.2.1). Catalysed by adenosylhomocysteinase: ahcY_1 (JYK04_03600), ahcY_2 (JYK04_05643).
4. L-Serine + L-Homocysteine <=> L-Cystathionine. L-Serine + L-Homocysteine <=> L-Cystathionine + H2O (R01290, EC 4.2.1.22). Catalysed by cystathionine beta-synthase: cbs (JYK04_03650).

Adenine ribonucleotide biosynthesis, IMP => ADP,ATP (module M00049, complete in this genome):
1. IMP <=> N6-(1,2-Dicarboxyethyl)-AMP. GTP + IMP + L-Aspartate <=> GDP + Orthophosphate + N6-(1,2-Dicarboxyethyl)-AMP (R01135, EC 6.3.4.4). Catalysed by adenylosuccinate synthase: purA (JYK04_04681).
2. N6-(1,2-Dicarboxyethyl)-AMP <=> AMP. N6-(1,2-Dicarboxyethyl)-AMP <=> Fumarate + AMP (R01083, EC 4.3.2.2). Catalysed by adenylosuccinate lyase: purB.
3. AMP <=> ADP. ATP + AMP <=> 2 ADP (R00127, EC 2.7.4.3). Catalysed by adenylate kinase: adk (JYK04_05120).
